AGORA2 Salmonella enterica subsp enterica serovar Newport str CVM 4176: Vitamin B2 metabolism
Organism: Salmonella enterica subsp enterica serovar Newport str CVM 4176
15 reactions and 18 genes.

1. 3,4-Dihydroxy-2-butanone-4-phosphate synthase, EC 4.1.99.12
   D-ribulose 5-phosphate(2-) → 3,4-dihydroxy-2-butanone 4-phosphate + Formate + proton  (cytosol)
   Genes: 859197.3.3835_6.peg

2. riboflavin synthase, EC 2.5.1.9
   4-(1-D-Ribitylamino)-5-aminouracil + 3,4-dihydroxy-2-butanone 4-phosphate → 6,7-Dimethyl-8-(1-D-ribityl)lumazine + 2 Water + hydrogenphosphate  (cytosol)
   Genes: 859197.3.439_8.peg

3. riboflavin synthase, EC 2.5.1.9
   2 6,7-Dimethyl-8-(1-D-ribityl)lumazine → 4-(1-D-Ribitylamino)-5-aminouracil + Riboflavin  (cytosol)
   Genes: 859197.3.2729_10.peg

4. CTP:riboflavin 5-phosphotransferase
   CTP + Riboflavin ⇌ CDP + FMN + proton  (cytosol)
   Genes: WP_000706460.1

5. Acid Phosphatase (FMN), EC 3.1.3.2
   FMN + Water → hydrogenphosphate + Riboflavin  (cytosol)
   Genes: WP_000217910.1 or WP_000985570.1

6. Riboflavin Kinase, EC 2.7.1.26
   ATP + Riboflavin → ADP + FMN + proton  (cytosol)
   Genes: 859197.3.4233_19_17.peg

7. FMN Adenylyltransferase, EC 2.7.7.2
   ATP + FMN + proton → Flavin adenine dinucleotide oxidized + Diphosphate  (cytosol)
   Genes: 859197.3.4233_19_17.peg

8. diaminohydroxyphosphoribosylaminopryrimidine deaminase (25drapp), EC 3.5.4.26
   2,5-Diamino-6-(ribosylamino)-4-(3H)-pyrimidinone 5-phosphate + Water + proton → 5-Amino-6-(5-phosphoribosylamino)uracil + Ammonium  (cytosol)
   Genes: 859197.3.438_2_5.peg

9. 5-amino-6-(5-phosphoribosylamino)uracil reductase, EC 1.1.1.193
   5-Amino-6-(5-phosphoribosylamino)uracil + proton + Nicotinamide adenine dinucleotide phosphate - reduced → 5-Amino-6-(5-phosphoribitylamino)uracil + Nicotinamide adenine dinucleotide phosphate  (cytosol)
   Genes: 859197.3.438_2_5.peg

10. pyrimidine phosphatase, EC 3.1.3.-
   5-Amino-6-(5-phosphoribitylamino)uracil + Water → 4-(1-D-Ribitylamino)-5-aminouracil + hydrogenphosphate  (cytosol)
   Genes: WP_000840121.1

11. Ferroxidase, EC 1.16.3.1
   4 Fe2+ + 4 proton + O2 → 4 Fe3+ + 2 Water  (cytosol)
   Genes: SEEN176_RS41115

12. GTP cyclohydrolase II, EC 3.5.4.25
   GTP + 3 Water → 2,5-Diamino-6-hydroxy-4-(5-phosphoribosylamino)-pyrimidine + Formate + 2 proton + Diphosphate  (cytosol)
   Genes: 859197.3.1057.peg

13. diaminohydroxyphosphoribosylaminopyrimidine deaminase, EC 3.5.4.26
   2,5-Diamino-6-hydroxy-4-(5-phosphoribosylamino)-pyrimidine + Water + proton → 5-Amino-6-(5-phosphoribosylamino)uracil + Ammonium  (cytosol)
   Genes: SEEN176_RS27805 and SEEN176_RS27805

14. GTP diphosphokinase, EC 2.7.6.5
   ATP + GTP → AMP + Guanosine 3-diphosphate 5-triphosphate + proton  (cytosol)
   Genes: SEEN176_RS44760 or SEEN176_RS35370

15. 5-Nucleotidase (dTMP), EC 3.1.3.35, 3.1.3.5, 3.1.3.89
   Water + NMN → hydrogenphosphate + N-Ribosylnicotinamide  (cytosol)
   Genes: (SEEN176_RS45430 or SEEN176_RS48225 or SEEN176_RS28185) or SEEN176_RS26705

Genes: WP_000217910.1, WP_000985570.1, 859197.3.438_2_5.peg, 859197.3.3835_6.peg, SEEN176_RS27805, SEEN176_RS41115, 859197.3.4233_19_17.peg, 859197.3.1057.peg, SEEN176_RS44760, SEEN176_RS35370, SEEN176_RS45430, SEEN176_RS48225, SEEN176_RS28185, SEEN176_RS26705, WP_000840121.1, WP_000706460.1, 859197.3.439_8.peg, 859197.3.2729_10.peg